D-glucarate degradation I in an organism or community that the file does not name
Subsystem of bin_169 (David-Lee86/min-com-choc), a genome-scale metabolic model of an organism or community that the file does not name. It holds 4 reactions and 7 genes.

- D-glucarate => 5-dehydro-4-deoxy-D-glucarate + H2O in the cytosol. D-Glucarate hydro-lyase, encoded by (bin_169_contig9_15979_17325_+) or (bin_169_contig9_17336_18667_+).
- 5-dehydro-4-deoxy-D-glucarate <=> pyruvate + tartronate semialdehyde in the cytosol. 5-Dehydro-4-deoxy-D-glucarate tartronate-semialdehyde-lyase, encoded by bin_169_contig9_18720_19487_+.
- tartronate semialdehyde + NAD(P)H + H+ => D-glycerate + NAD(P)+ in the cytosol. (R)-Glycerate:NAD+ oxidoreductase, encoded by bin_169_contig9_19507_20391_+.
- D-glycerate + ATP => H+ + 2-phospho-D-glycerate + ADP in the cytosol. glycerate kinase, encoded by (bin_169_contig9_21182_21613_+) or (bin_169_contig9_20662_21069_+) or (bin_169_contig9_20477_20665_+).